One subsystem of YL58 (AGStecher/OMM12-Resource), a genome-scale metabolic model of Blautia producta: 30 reactions and 10 genes.

reaction | equation | compartment | EC | gene rule | PMID
Adenosine 5'-monophosphate phosphohydrolase | H2O + AMP → Phosphate + Adenosine | cytosol | 3.1.3.5 | - | -
Adenosine:phosphate alpha-D-ribosyltransferase | Phosphate + Adenosine ⇌ Adenine + Ribose 1-phosphate | cytosol | 2.4.2.1 | QQQ91909_1 | -
Deoxyadenosine:orthophosphate ribosyltransferase | Phosphate + Deoxyadenosine ⇌ Adenine + deoxyribose-1-phosphate | cytosol | 2.4.2.1 | QQQ91909_1 | -
Deoxyguanosine:orthophosphate ribosyltransferase | Phosphate + Deoxyguanosine ⇌ Guanine + deoxyribose-1-phosphate | cytosol | 2.4.2.1 | QQQ91909_1 | -
guanosine:phosphate alpha-D-ribosyltransferase | Phosphate + Guanosine ⇌ Ribose 1-phosphate + Guanine | cytosol | 2.4.2.1 | QQQ91909_1 | -
inosine:phosphate alpha-D-ribosyltransferase | Phosphate + Inosine ⇌ Ribose 1-phosphate + HYXN | cytosol | 2.4.2.1 | QQQ91909_1 | -
hypoxanthine:NAD+ oxidoreductase | H2O + NAD + HYXN ⇌ H+ + NADH + XAN | cytosol | 1.17.1.4, 1.1.1.204 | QQQ91491_1 and (QQQ92478_1 or QQQ93274_1 or QQQ93741_1 or QQQ94083_1 or QQQ94750_1) and QQQ92479_1 | -
xanthine:NAD+ oxidoreductase | H2O + NAD + XAN ⇌ H+ + NADH + Urate | cytosol | 1.17.1.4, 1.1.1.204 | QQQ91491_1 and (QQQ92478_1 or QQQ93274_1 or QQQ93741_1 or QQQ94083_1 or QQQ94750_1) and QQQ92479_1 | -
Deoxyinosine:orthophosphate ribosyltransferase | Phosphate + Deoxyinosine ⇌ HYXN + deoxyribose-1-phosphate | cytosol | 2.4.2.1 | QQQ91909_1 | -
deoxyuridine:orthophosphate 2-deoxy-D-ribosyltransferase | Phosphate + Deoxyuridine ⇌ Uracil + deoxyribose-1-phosphate | cytosol | 2.4.2.1 | QQQ91909_1 | -
purine-nucleoside:phosphate ribosyltransferase | Phosphate + Nebularine ⇌ Ribose 1-phosphate + Purine | cytosol | 2.4.2.1 | QQQ91909_1 | -
Cytidine-5'-monophosphate phosphohydrolase | H2O + CMP → Phosphate + Cytidine | cytosol | 3.1.3.5 | - | -
Uridine 5'-monophosphate phosphohydrolase | H2O + UMP → Phosphate + Uridine | cytosol | 3.1.3.5 | - | -
Inosine 5'-monophosphate phosphohydrolase | H2O + IMP → Phosphate + Inosine | cytosol | 3.1.3.5 | - | -
IMP:NAD+ oxidoreductase | H2O + NAD + IMP ⇌ H+ + NADH + XMP | cytosol | 1.1.1.205, 1.2.1.14 | QQQ92600_1 or QQQ94522_1 | -
Xanthosine 5'-phosphate phosphohydrolase | H2O + XMP → Phosphate + Xanthosine | cytosol | 3.1.3.5 | - | -
Xanthosine:orthophosphate ribosyltransferase | Phosphate + Xanthosine → Ribose 1-phosphate + XAN | cytosol | 2.4.2.1 | QQQ91909_1 | -
Guanosine 5'-monophosphate phosphohydrolase | H2O + GMP → Phosphate + Guanosine | cytosol | 3.1.3.5 | - | -
Thymidylate 5'-phosphohydrolase | H2O + dTMP → Phosphate + Thymidine | cytosol | 3.1.3.5 | - | -
2'-Deoxycytidine 5'-monophosphate phosphohydrolase | H2O + dCMP → Phosphate + Deoxycytidine | cytosol | 3.1.3.5 | - | -
2'-Deoxyguanosine 5'-monophosphate phosphohydrolase | H2O + dGMP → Phosphate + Deoxyguanosine | cytosol | 3.1.3.5 | - | -
2'-Deoxyadenosine 5'-monophosphate phosphohydrolase | H2O + dAMP → Phosphate + Deoxyadenosine | cytosol | 3.1.3.5 | - | -
2'-Deoxyuridine 5'-monophosphate phosphohydrolase | H2O + dUMP → Phosphate + Deoxyuridine | cytosol | 3.1.3.5 | - | -
Nicotinamide ribonucleotide phosphohydrolase | H2O + Nicotinamide ribonucleotide → Phosphate + N-Ribosylnicotinamide | cytosol | 3.1.3.5 | - | -
N-Ribosylnicotinamide:orthophosphate ribosyltransferase | Phosphate + N-Ribosylnicotinamide → H+ + Ribose 1-phosphate + Nicotinamide | cytosol | 2.4.2.1 | QQQ91909_1 | -
Nicotinate D-ribonucleotide phosphohydrolase | H2O + Nicotinate ribonucleotide → Phosphate + Nicotinate D-ribonucleoside | cytosol | 3.1.3.5 | - | -
Nicotinate D-ribonucleoside:orthophosphate ribosyltransferase | Phosphate + Nicotinate D-ribonucleoside → H+ + Ribose 1-phosphate + Niacin | cytosol | 2.4.2.1 | QQQ91909_1 | -
5'-ribonucleotide phosphohydrolase | H2O + 5'-Ribonucleotide → Phosphate + H+ + Ribonucleoside | cytosol | 3.1.3.5 | - | -
5'-nucleotidase (dIMP) | H2O + dIMP → Phosphate + Deoxyinosine | cytosol | 3.1.3.5 | - | -
6-thioinosine 5'-monophosphate:NAD+ oxidoreductase | H2O + NAD + 6-Thioinosine 5'-monophosphate ⇌ H+ + NADH + 6-Thioxanthine 5'-monophosphate | cytosol | 1.1.1.205, 1.2.1.14 | QQQ92600_1 or QQQ94522_1 | -

Subsystem: inosine 5'-phosphate degradation